One subsystem of AGORA 1.03 Streptococcus gordonii str. Challis substr. CH1, a genome-scale metabolic model of Streptococcus gordonii str. Challis substr. CH1: 6 reactions and 4 genes.

1. N-acetylglutamate synthase, EC 2.3.1.1
   Acetyl-CoA + L-glutamate(1-) → N-acetyl-L-glutamate(2-) + Coenzyme A + proton  (cytosol)
   Genes: 467705.8.peg.1522

2. N-acetyl-g-glutamyl-phosphate reductase, EC 1.2.1.38
   2-acetamido-5-oxopentanoate + Nicotinamide adenine dinucleotide phosphate + hydrogenphosphate ⇌ N-acetyl-L-gamma-glutamyl phosphate(3-) + proton + Nicotinamide adenine dinucleotide phosphate - reduced  (cytosol)
   Genes: 467705.8.peg.1523

3. L-Glutamate 5-Semialdehyde Dehydratase (Spontaneous)
   L-Glutamate 5-semialdehyde → 1-Pyrroline-5-carboxylate + Water + proton  (cytosol)
   Genes: unknown gene

4. ornithine carbamoyltransferase, EC 2.1.3.3
   Carbamoyl phosphate + Ornithine ⇌ L-citrulline + proton + hydrogenphosphate  (cytosol)
   Genes: g.1638.peg.45

5. Ornithine Decarboxylase, EC 4.1.1.17
   proton + Ornithine → carbon dioxide + Putrescine  (cytosol)
   Genes: g.1638.peg.762

6. Spermidine Synthase, EC 2.5.1.16
   S-Adenosylmethioninamine + Putrescine → 5-Methylthioadenosine + proton + Spermidine  (cytosol)

Subsystem: Urea cycle